Histidine metabolism in an organism or community that the file does not name
Subsystem of bg11-EX_photon_e478.046-treatment_6h_39Context_Model (extrevaro/e-merlin), a genome-scale metabolic model of an organism or community that the file does not name. It holds 11 reactions and 13 genes.
The model file names no subsystems; reactions are grouped by the subsystem or pathway that their identifiers have in BiGG, VMH, KEGG or MetaCyc, so a group may be only a fragment of its pathway.

1. Imidazole acetaldeyde dehydrogenase, EC 1.2.1.3
   H2O + NAD+ + Imidazole-4-acetaldehyde => 2 H+ + NADH + Imidazole-4-acetate  (cytosol)
   Genes: SGL_RS15360

2. Phosphoribosylpyrophosphate synthetase, EC 2.7.6.1
   ATP C10H12N5O13P3 + Alpha-D-Ribose 5-phosphate <=> H+ + 5-Phospho-alpha-D-ribose 1-diphosphate + AMP C10H12N5O7P  (cytosol)
   Genes: SGL_RS15555

3. ATP phosphoribosyltransferase, EC 2.4.2.17
   ATP C10H12N5O13P3 + 5-Phospho-alpha-D-ribose 1-diphosphate => Diphosphate + 1-(5-Phosphoribosyl)-ATP  (cytosol)
   Genes: SGL_RS16845 and SGL_RS17420

4. Phosphoribosyl-ATP pyrophosphatase, EC 3.6.1.31
   H2O + 1-(5-Phosphoribosyl)-ATP => H+ + Diphosphate + 1-(5-Phosphoribosyl)-AMP  (cytosol)
   Genes: SGL_RS18375

5. Phosphoribosyl-AMP cyclohydrolase, EC 3.5.4.19
   H2O + 1-(5-Phosphoribosyl)-AMP => 1-(5-Phosphoribosyl)-5-[(5-phosphoribosylamino)methylideneamino]imidazole-4-carboxamide  (cytosol)
   Genes: SGL_RS18375

6. 1-(5-phosphoribosyl)-5-[(5-phosphoribosylamino)methylideneamino)imidazole-4-carboxamide isomerase, EC 5.3.1.16
   1-(5-Phosphoribosyl)-5-[(5-phosphoribosylamino)methylideneamino]imidazole-4-carboxamide => 5-[(5-phospho-1-deoxyribulos-1-ylamino)methylideneamino]-1-(5-phosphoribosyl)imidazole-4-carboxamide  (cytosol)
   Genes: SGL_RS17225

7. Imidazole-glycerol-3-phosphate synthase, EC 2.4.2.-, 4.1.3.-, 4.3.2.
   L-Glutamine + 5-[(5-phospho-1-deoxyribulos-1-ylamino)methylideneamino]-1-(5-phosphoribosyl)imidazole-4-carboxamide => H+ + 5-Amino-1-(5-Phospho-D-ribosyl)imidazole-4-carboxamide + L-Glutamate + D-erythro-1-(Imidazol-4-yl)glycerol 3-phosphate  (cytosol)
   Genes: SGL_RS10250 or SGL_RS15330

8. Imidazoleglycerol-phosphate dehydratase, EC 4.2.1.19
   D-erythro-1-(Imidazol-4-yl)glycerol 3-phosphate => H2O + 3-(Imidazol-4-yl)-2-oxopropyl phosphate  (cytosol)
   Genes: SGL_RS15395

9. Histidinol-phosphate transaminase, EC 2.6.1.9
   L-Glutamate + 3-(Imidazol-4-yl)-2-oxopropyl phosphate => 2-Oxoglutarate + L-Histidinol phosphate  (cytosol)
   Genes: SGL_RS08515

10. Histidinol-phosphatase, EC 3.1.3.15
   H2O + L-Histidinol phosphate => Phosphate + L-Histidinol  (cytosol)
   Genes: SGL_RS15280

11. Histidinol dehydrogenase, EC 1.1.1.23
   H2O + 2 NAD+ + L-Histidinol => 3 H+ + 2 NADH + L-Histidine  (cytosol)
   Genes: SGL_RS03870 or SGL_RS04465

Genes: SGL_RS16845, SGL_RS17420, SGL_RS15280, SGL_RS15360, SGL_RS03870, SGL_RS04465, SGL_RS08515, SGL_RS15395, SGL_RS10250, SGL_RS15330, SGL_RS18375, SGL_RS17225, SGL_RS15555